KBase model GCF_000011965.2: Propanoate metabolism
Organism: Ruegeria pomeroyi DSS-3
7 reactions and 9 genes.
The model file names no subsystems; reactions are grouped by the subsystem or pathway that their identifiers have in BiGG, VMH, KEGG or MetaCyc, so a group may be only a fragment of its pathway.

1. 2-Methyl-3-oxopropanoate:NAD+ oxidoreductase (CoA-propanoylating) (rxn00671_c0), EC 1.2.1.27
   NAD + CoA + 3-Oxo-2-methylpropanoate <=> NADH + CO2 + Propionyl-CoA  (cytosol)
   Genes: SPO_RS11170

2. propanoyl-CoA:phosphate propanoyltransferase (rxn00670_c0), EC 2.3.1.-, 2.3.1.222, 2.3.1.8
   Phosphate + Propionyl-CoA <=> CoA + Propionyl phosphate  (cytosol)
   Genes: SPO_RS00575 and SPO_RS18035

3. ATP:propanoate phosphotransferase (rxn00985_c0), EC 2.7.2.1, 2.7.2.15
   ATP + Propionate <=> ADP + Propionyl phosphate  (cytosol)
   Genes: SPO_RS00580

4. Propanoate:CoA ligase (ADP-forming) (rxn00669_c0), EC 6.2.1.13
   ATP + CoA + Propionate <=> ADP + Phosphate + Propionyl-CoA  (cytosol)
   Genes: SPO_RS09225 and SPO_RS10495 and SPO_RS14880 and SPO_RS14180

5. glycerone-phosphate phosphate-lyase (methylglyoxal-forming) (rxn00748_c0), EC 4.2.3.3
   Glycerone-phosphate => Phosphate + 2-Oxopropanal  (cytosol)
   Genes: SPO_RS21505

6. ATP:propanoate adenylyltransferase (rxn00986_c0), EC 6.2.1.1, 6.2.1.17
   PPi + Propionyladenylate => ATP + Propionate  (cytosol)
   Genes: SPO_RS09225 and SPO_RS10495 and SPO_RS14880 and SPO_RS14180

7. Propionyladenylate:CoA propionyltransferase (rxn00675_c0), EC 6.2.1.1, 6.2.1.17
   CoA + Propionyladenylate => AMP + H+ + Propionyl-CoA  (cytosol)
   Genes: SPO_RS09225 and SPO_RS10495 and SPO_RS14880 and SPO_RS14180

Genes: SPO_RS11170, SPO_RS21505, SPO_RS00575, SPO_RS18035, SPO_RS09225, SPO_RS10495, SPO_RS14880, SPO_RS14180, SPO_RS00580